Microbial metabolism in diverse environments - Pseudomonas muyukensis (part 2 of 2)
KEGG pathway pmuy01120
Organism: Pseudomonas muyukensis (Prokaryotes > Bacteria > other Gammaproteobacteria > Pseudomonas)
Projected from a reference pathway through KEGG orthologs, so not all of it need apply to this organism.

Further reactions
- Succinate + 2-Hydroxy-2,4-pentadienoate <=> 2-Hydroxy-6-oxonona-2,4-diene-1,9-dioate. 2-Hydroxy-2,4-pentadienoate + Succinate <=> 2-Hydroxy-6-oxonona-2,4-diene-1,9-dioate + H2O (R02603, EC 3.7.1.14). Catalysed by 2-hydroxy-6-oxonona-2,4-dienedioate hydrolase: KSS95_17255.
- Succinate <=> Succinyl-CoA. Succinyl-CoA + Acetate <=> Acetyl-CoA + Succinate (R10343, EC 2.8.3.18). Catalysed by succinyl-CoA:acetate CoA-transferase: KSS95_03765.
- Fumarate + Acetoacetate <=> 4-Fumarylacetoacetate. Acetoacetate + Fumarate <=> 4-Fumarylacetoacetate + H2O (R01364, EC 3.7.1.2). Catalysed by fumarylacetoacetase: fahA (KSS95_07210).
- (S)-Malate <=> Glyoxylate. (S)-Malate + CoA <=> Acetyl-CoA + H2O + Glyoxylate (R00472, EC 2.3.3.9). Catalysed by malate synthase: KSS95_01165.
- Pyruvate <=> Phosphoenolpyruvate. ATP + Pyruvate <=> ADP + Phosphoenolpyruvate (R00200, EC 2.7.1.40). Catalysed by pyruvate kinase: pyk (KSS95_08035), pyk (KSS95_19565).
- Phosphonoacetaldehyde <=> Acetaldehyde. Phosphonoacetaldehyde + H2O <=> Acetaldehyde + Orthophosphate (R00747, EC 3.11.1.1). Catalysed by phosphonoacetaldehyde hydrolase: KSS95_19120.
- Pyruvate <=> Acetyl-CoA. Pyruvate + CoA + NAD+ <=> Acetyl-CoA + CO2 + NADH + H+ (R00209, EC 1.2.1.104). Catalysed by pyruvate dehydrogenase E1 component: aceE (KSS95_01255), mdeB (KSS95_07570), aceE (KSS95_15440); dihydrolipoyl dehydrogenase: lpdA (KSS95_03240), lpdA (KSS95_19425), lpdA (KSS95_20215); pyruvate dehydrogenase E2 component (dihydrolipoyllysine-residue acetyltransferase): aceF (KSS95_01260).
- Pyruvate + Succinate semialdehyde <=> 2,4-Dihydroxyhept-2-enedioate. Succinate semialdehyde + Pyruvate <=> 2,4-Dihydroxyhept-2-enedioate (R01647, EC 4.1.2.52). Catalysed by 4-hydroxy-2-oxoheptanedioate aldolase: hpaI (KSS95_14990).
- Succinate semialdehyde <=> Succinate. Succinate semialdehyde + NAD+ + H2O <=> Succinate + NADH + H+ (R00713, EC 1.2.1.16, 1.2.1.24). Catalysed by succinate-semialdehyde dehydrogenase / glutarate-semialdehyde dehydrogenase: gabD; succinate-semialdehyde dehydrogenase: KSS95_14870.
- Succinate semialdehyde <=> Succinate. Succinate semialdehyde + NADP+ + H2O <=> Succinate + NADPH + H+ (R00714, EC 1.2.1.16, 1.2.1.79). Catalysed by succinate-semialdehyde dehydrogenase / glutarate-semialdehyde dehydrogenase: gabD; succinate-semialdehyde dehydrogenase: KSS95_14870.
- (S)-3-Hydroxybutanoyl-CoA <=> Acetoacetyl-CoA. (S)-3-Hydroxybutanoyl-CoA + NADP+ <=> Acetoacetyl-CoA + NADPH + H+ (R01976, EC 1.1.1.157). Catalysed by 3-hydroxybutyryl-CoA dehydrogenase: KSS95_14135, paaC.
- L-Glutamate <=> L-Glutamine. 2 L-Glutamate + NADP+ <=> L-Glutamine + 2-Oxoglutarate + NADPH + H+ (R00114, EC 1.4.1.13). Catalysed by glutamate synthase (NADPH) large chain: gltB; glutamate synthase (NADPH) small chain: KSS95_04660.
- L-Glutamate <=> 2-Oxoglutarate. L-Glutamate + NAD+ + H2O <=> 2-Oxoglutarate + Ammonia + NADH + H+ (R00243, EC 1.4.1.2). Catalysed by glutamate dehydrogenase: KSS95_10750.
- 2-Oxoglutarate <=> Succinyl-CoA. 2-Oxoglutarate + CoA + NAD+ <=> Succinyl-CoA + CO2 + NADH + H+ (R08549, EC 1.2.1.105). Catalysed by 2-oxoglutarate dehydrogenase E1 component: KSS95_19435; dihydrolipoyl dehydrogenase: lpdA; 2-oxoglutarate dehydrogenase E2 component (dihydrolipoamide succinyltransferase): odhB (KSS95_19430).
- 4-Aminobutanoate <=> Succinate semialdehyde. 4-Aminobutanoate + 2-Oxoglutarate <=> Succinate semialdehyde + L-Glutamate (R01648, EC 2.6.1.19). Catalysed by 5-aminovalerate/4-aminobutyrate aminotransferase: gabT.
- L-Glutamate <=> L-Glutamyl-tRNA(Glu). tRNA(Glu) + L-Glutamate + ATP <=> L-Glutamyl-tRNA(Glu) + Diphosphate + AMP (R05578, EC 6.1.1.17). Catalysed by glutamyl-tRNA synthetase: gltX (KSS95_10490).
- L-Glutamyl-tRNA(Glu) <=> (S)-4-Amino-5-oxopentanoate. L-Glutamyl-tRNA(Glu) + NADPH + H+ <=> (S)-4-Amino-5-oxopentanoate + tRNA(Glu) + NADP+ (R04109, EC 1.2.1.70). Catalysed by glutamyl-tRNA reductase: hemA (KSS95_23795).
- (S)-4-Amino-5-oxopentanoate <=> 5-Aminolevulinate. 5-Aminolevulinate <=> (S)-4-Amino-5-oxopentanoate (R02272, EC 5.4.3.8). Catalysed by glutamate-1-semialdehyde 2,1-aminomutase: hemL (KSS95_24480).
- 5-Aminolevulinate <=> Porphobilinogen. 2 5-Aminolevulinate <=> Porphobilinogen + 2 H2O (R00036, EC 4.2.1.24). Catalysed by porphobilinogen synthase: hemB (KSS95_03975).
- Porphobilinogen <=> Hydroxymethylbilane. 4 Porphobilinogen + H2O <=> Hydroxymethylbilane + 4 Ammonia (R00084, EC 2.5.1.61). Catalysed by hydroxymethylbilane synthase: hemC (KSS95_02335).
- Uroporphyrinogen III <=> Precorrin 2. 2 S-Adenosyl-L-methionine + Uroporphyrinogen III <=> 2 S-Adenosyl-L-homocysteine + Precorrin 2 (R03194, EC 2.1.1.107). Catalysed by uroporphyrin-III C-methyltransferase / precorrin-2 dehydrogenase / sirohydrochlorin ferrochelatase: cysG (KSS95_12755).
- Precorrin 2 <=> Sirohydrochlorin. Precorrin 2 + NAD+ <=> Sirohydrochlorin + NADH + H+ (R03947, EC 1.3.1.76). Catalysed by uroporphyrin-III C-methyltransferase / precorrin-2 dehydrogenase / sirohydrochlorin ferrochelatase: cysG.
- Isocitrate <=> Glyoxylate. Isocitrate <=> Succinate + Glyoxylate (R00479, EC 4.1.3.1). Catalysed by isocitrate/methylisocitrate lyase: aceA.
- 3-Phospho-D-glycerate <=> 3-Phosphonooxypyruvate. 3-Phospho-D-glycerate + NAD+ <=> 3-Phosphonooxypyruvate + NADH + H+ (R01513, EC 1.1.1.95). Catalysed by D-3-phosphoglycerate dehydrogenase / 2-oxoglutarate reductase: serA (KSS95_04255).
- D-Glyceraldehyde 3-phosphate <=> 3-Phospho-D-glycerate. D-Glyceraldehyde 3-phosphate + NADP+ + H2O <=> 3-Phospho-D-glycerate + NADPH + H+ (R01058, EC 1.2.1.9). Catalysed by glyceraldehyde-3-phosphate dehydrogenase (NADP+): KSS95_14330.
- D-Ribose 5-phosphate <=> 5-Phospho-alpha-D-ribose 1-diphosphate. ATP + D-Ribose 5-phosphate <=> AMP + 5-Phospho-alpha-D-ribose 1-diphosphate (R01049, EC 2.7.6.1). Catalysed by ribose-phosphate pyrophosphokinase: KSS95_23820.
- L-Lysine <=> N6-Hydroxy-L-lysine. L-Lysine + Oxygen + NADPH + H+ <=> N6-Hydroxy-L-lysine + NADP+ + H2O (R00448, EC 1.14.13.59). Catalysed by lysine N6-hydroxylase: KSS95_16080.
- N6-Hydroxy-L-lysine <=> N6-Acetyl-N6-hydroxy-L-lysine. Acetyl-CoA + N6-Hydroxy-L-lysine <=> CoA + N6-Acetyl-N6-hydroxy-L-lysine (R03168, EC 2.3.1.102). Catalysed by acetyl CoA:N6-hydroxylysine acetyl transferase: KSS95_11135.
- L-Serine <=> O-Acetyl-L-serine. L-Serine + Acetyl-CoA <=> O-Acetyl-L-serine + CoA (R00586, EC 2.3.1.30). Catalysed by serine O-acetyltransferase: KSS95_04030, cysE (KSS95_23250).
- Hydrogen sulfide + O-Acetyl-L-serine <=> Acetate + L-Cysteine. O-Acetyl-L-serine + Hydrogen sulfide <=> L-Cysteine + Acetate (R00897, EC 2.5.1.47). Catalysed by cysteine synthase: cysK (KSS95_20820).
- L-Serine <=> 5,10-Methylenetetrahydromethanopterin. L-Serine + 5,6,7,8-Tetrahydromethanopterin <=> 5,10-Methylenetetrahydromethanopterin + Glycine + H2O (R09099, EC 2.1.2.1). Catalysed by glycine hydroxymethyltransferase: KSS95_01340, KSS95_24080.
- 2-Phospho-D-glycerate <=> 3-Phospho-D-glycerate (R01518, EC 5.4.2.12). Catalysed by 2,3-bisphosphoglycerate-independent phosphoglycerate mutase: gpmI (KSS95_04755).
- 6-Phospho-D-gluconate <=> 6-Phospho-2-dehydro-D-gluconate. 6-Phospho-D-gluconate + NAD+ <=> 6-Phospho-2-dehydro-D-gluconate + NADH + H+ (R02032, EC 1.1.1.43). Catalysed by phosphogluconate 2-dehydrogenase: KSS95_13995.
- 6-Phospho-D-gluconate <=> 6-Phospho-2-dehydro-D-gluconate. 6-Phospho-D-gluconate + NADP+ <=> 6-Phospho-2-dehydro-D-gluconate + NADPH + H+ (R02034, EC 1.1.1.43). Catalysed by phosphogluconate 2-dehydrogenase: KSS95_13995.
- alpha-D-Glucose 6-phosphate <=> beta-D-Fructose 6-phosphate (R02740, EC 5.3.1.9). Catalysed by glucose-6-phosphate isomerase: pgi.
- Homogentisate <=> 4-Maleylacetoacetate. Homogentisate + Oxygen <=> 4-Maleylacetoacetate (R02519, EC 1.13.11.5). Catalysed by homogentisate 1,2-dioxygenase: hmgA (KSS95_07205).
- 4-Maleylacetoacetate <=> 4-Fumarylacetoacetate (R03181, EC 5.2.1.2). Catalysed by maleylacetoacetate isomerase: maiA (KSS95_07215).
- 4-Hydroxybenzoate <=> Phenol. 4-Hydroxybenzoate <=> Phenol + CO2 (R01238, EC 4.1.1.61). Catalysed by flavin prenyltransferase: ubiX (KSS95_00115).
- 3,4-Dihydroxybenzoate <=> 3-Carboxy-cis,cis-muconate. 3,4-Dihydroxybenzoate + Oxygen <=> 3-Carboxy-cis,cis-muconate (R01631, EC 1.13.11.3). Catalysed by protocatechuate 3,4-dioxygenase, alpha subunit: pcaG (KSS95_06365); protocatechuate 3,4-dioxygenase, beta subunit: pcaH (KSS95_06360).
- Formate <=> CO2. Formate + NAD+ <=> H+ + CO2 + NADH (R00519, EC 1.17.1.9). Catalysed by formate dehydrogenase major subunit: fdnG (KSS95_00430), fdhF (KSS95_18700); formate dehydrogenase iron-sulfur subunit: fdxH (KSS95_00425), KSS95_18705; formate dehydrogenase subunit delta: KSS95_18695; formate dehydrogenase subunit gamma: KSS95_00420, KSS95_18710.
- 4-Hydroxybenzoate <=> 3,4-Dihydroxybenzoate. 4-Hydroxybenzoate + Oxygen + NADPH + H+ <=> 3,4-Dihydroxybenzoate + NADP+ + H2O (R01298, EC 1.14.13.2). Catalysed by p-hydroxybenzoate 3-monooxygenase: pobA (KSS95_17330).
- 4-Hydroxybenzoate <=> 4-Hydroxybenzoyl-CoA. 4-Hydroxybenzoyl-CoA + H2O <=> 4-Hydroxybenzoate + CoA (R01301, EC 3.1.2.23). Catalysed by 4-hydroxybenzoyl-CoA thioesterase: ybgC (KSS95_21280).
- Formaldehyde <=> Formate. Formaldehyde + NAD+ + H2O <=> Formate + NADH + H+ (R00604, EC 1.2.1.46). Catalysed by glutathione-independent formaldehyde dehydrogenase: fdhA (KSS95_01310).
- S-(Hydroxymethyl)glutathione <=> S-Formylglutathione. S-(Hydroxymethyl)glutathione + NAD+ <=> S-Formylglutathione + NADH + H+ (R06983, EC 1.1.1.284). Catalysed by S-(hydroxymethyl)glutathione dehydrogenase / alcohol dehydrogenase: KSS95_21725.
- S-Formylglutathione <=> Formate. S-Formylglutathione + H2O <=> Formate + Glutathione (R00527, EC 3.1.2.12). Catalysed by S-formylglutathione hydrolase: fghA (KSS95_21720).
- D-Gluconic acid <=> 6-Phospho-D-gluconate. ATP + D-Gluconic acid <=> ADP + 6-Phospho-D-gluconate (R01737, EC 2.7.1.12). Catalysed by gluconokinase: KSS95_16800.
- D-Gluconic acid <=> 2-Keto-D-gluconic acid. D-Gluconic acid + NADP+ <=> 2-Keto-D-gluconic acid + NADPH + H+ (R01739, EC 1.1.1.215). Catalysed by glyoxylate/hydroxypyruvate/2-ketogluconate reductase: KSS95_07310.
- 2-Keto-D-gluconic acid <=> 6-Phospho-2-dehydro-D-gluconate. ATP + 2-Keto-D-gluconic acid <=> ADP + 6-Phospho-2-dehydro-D-gluconate (R02658, EC 2.7.1.13). Catalysed by dehydrogluconokinase: KSS95_13985.
- D-Gluconic acid <=> 2-Keto-D-gluconic acid. D-Gluconic acid + FAD <=> 2-Keto-D-gluconic acid + FADH2 (R01741, EC 1.1.99.3). Catalysed by gluconate 2-dehydrogenase alpha chain: KSS95_14010; gluconate 2-dehydrogenase gamma chain: KSS95_14005.
- L-Aspartate 4-semialdehyde <=> (2S,4S)-4-Hydroxy-2,3,4,5-tetrahydrodipicolinate. L-Aspartate 4-semialdehyde + Pyruvate <=> (2S,4S)-4-Hydroxy-2,3,4,5-tetrahydrodipicolinate + H2O (R10147, EC 4.3.3.7). Catalysed by 4-hydroxy-tetrahydrodipicolinate synthase: KSS95_13580, dapA (KSS95_21135).
- 2-Oxohept-3-enedioate <=> 2,4-Dihydroxyhept-2-enedioate. 2-Oxohept-3-enedioate + H2O <=> 2,4-Dihydroxyhept-2-enedioate (R04132, EC 4.2.1.-). Catalysed by 2-oxo-hept-3-ene-1,7-dioate hydratase: hpaH (KSS95_14995).
- 3-Hydroxypimeloyl-CoA <=> 3-Oxopimeloyl-CoA. 3-Hydroxypimeloyl-CoA + NAD+ <=> 3-Oxopimeloyl-CoA + NADH + H+ (R05305, EC 1.1.1.35). Catalysed by 3-hydroxyacyl-CoA dehydrogenase / enoyl-CoA hydratase / 3-hydroxybutyryl-CoA epimerase / enoyl-CoA isomerase: fadB.
- 3-Oxopimeloyl-CoA <=> Glutaryl-CoA. 3-Oxopimeloyl-CoA + CoA <=> Glutaryl-CoA + Acetyl-CoA (R05586, EC 2.3.1.16). Catalysed by acetyl-CoA acyltransferase: fadA.
- Xanthine <=> Urate. Xanthine + NAD+ + H2O <=> Urate + NADH + H+ (R02103, EC 1.17.1.4). Catalysed by xanthine dehydrogenase small subunit: xdhA (KSS95_10970); xanthine dehydrogenase large subunit: xdhB (KSS95_10965).
- 5-Hydroxyisourate <=> 5-Hydroxy-2-oxo-4-ureido-2,5-dihydro-1H-imidazole-5-carboxylate. 5-Hydroxyisourate + H2O <=> 5-Hydroxy-2-oxo-4-ureido-2,5-dihydro-1H-imidazole-5-carboxylate (R06601, EC 3.5.2.17). Catalysed by 5-hydroxyisourate hydrolase: uraH (KSS95_19490).
- (S)-Allantoin <=> Allantoate. (S)-Allantoin + H2O <=> Allantoate (R02425, EC 3.5.2.5). Catalysed by allantoinase: puuE (KSS95_19495).
- Urea <=> HCO3- + Ammonia. Urea + 2 H2O <=> HCO3- + 2 Ammonia (R13420, EC 3.5.1.5). Catalysed by urease subunit alpha: ureC (KSS95_13830); urease subunit beta: KSS95_13825; urease subunit gamma: KSS95_13820.
- Ammonia <=> L-Glutamine. ATP + L-Glutamate + Ammonia <=> ADP + Orthophosphate + L-Glutamine (R00253, EC 6.3.1.2). Catalysed by glutamine synthetase: KSS95_01995, KSS95_02000, KSS95_03580, glnA (KSS95_04800), KSS95_12620, KSS95_14460, KSS95_20190, KSS95_20675.
- (S)-Ureidoglycine <=> (S)-Ureidoglycolate. (S)-Ureidoglycine + H2O <=> (S)-Ureidoglycolate + Ammonia (R05554, EC 3.5.3.26). Catalysed by (S)-ureidoglycine aminohydrolase: KSS95_13945.
- (S)-Allantoin <=> (R)(-)-Allantoin (R03925, EC 5.1.99.3). Catalysed by allantoin racemase: KSS95_19665.
- Acrylic acid <=> Propenoyl-CoA. Acetyl-CoA + Acrylic acid <=> Acetate + Propenoyl-CoA (R05509, EC 2.8.3.12). Catalysed by glutaconate CoA-transferase, subunit A: KSS95_08110; glutaconate CoA-transferase, subunit B: KSS95_08115.
- Acrylic acid <=> Acrylamide. Acrylic acid + Ammonia <=> Acrylamide + H2O (R05551, EC 3.5.1.4). Catalysed by amidase: KSS95_17720.
- 3'-Phosphoadenylyl sulfate <=> Adenylyl sulfate. 3'-Phosphoadenylyl sulfate + H2O <=> Adenylyl sulfate + Orthophosphate (R00508, EC 3.1.3.7). Catalysed by 3'(2'), 5'-bisphosphate nucleotidase: cysQ (KSS95_01870).
- O-Succinyl-L-homoserine + Hydrogen sulfide <=> L-Homocysteine + Succinate (R01288, EC 2.5.1.-). Catalysed by O-succinylhomoserine sulfhydrylase: KSS95_10625.
- Hydrogen sulfide <=> Polysulfide. n Hydrogen sulfide + n Quinone <=> Polysulfide + n Hydroquinone (R10152, EC 1.8.5.4). Catalysed by sulfide:quinone oxidoreductase: KSS95_03075.
- Thiosulfate <=> Sulfite. Thiosulfate + Cyanide ion <=> Sulfite + Thiocyanate (R01931, EC 2.8.1.1). Catalysed by thiosulfate/3-mercaptopyruvate sulfurtransferase: KSS95_04435, rhdA (KSS95_05480); thiosulfate sulfurtransferase: glpE (KSS95_00910).
- Carbamoyl phosphate <=> Ammonia + CO2. ATP + Ammonia + HCO3- <=> ADP + Carbamoyl phosphate + H2O (R00150, EC 2.7.2.2). Catalysed by carbamate kinase: arcC (KSS95_22645).
- D-Glucose 1-phosphate <=> UDP-glucose. UTP + D-Glucose 1-phosphate <=> Diphosphate + UDP-glucose (R00289, EC 2.7.7.9). Catalysed by UTP--glucose-1-phosphate uridylyltransferase: galU (KSS95_13360).
- UDP-glucose <=> UDP-glucuronate. UDP-glucose + H2O + 2 NAD+ <=> UDP-glucuronate + 2 NADH + 2 H+ (R00286, EC 1.1.1.22). Catalysed by UDPglucose 6-dehydrogenase: KSS95_13355, KSS95_14415.
- O-Phospho-L-serine <=> L-Serine. O-Phospho-L-serine + H2O <=> L-Serine + Orthophosphate (R00582, EC 3.1.3.3). Catalysed by phosphoserine phosphatase: serB (KSS95_05470).
- (R)-Lactate <=> Pyruvate. (R)-Lactate + NAD+ <=> Pyruvate + NADH + H+ (R00704, EC 1.1.1.28). Catalysed by D-lactate dehydrogenase: KSS95_09240.
- Ethanol <=> Acetaldehyde. Ethanol + NADP+ <=> Acetaldehyde + NADPH + H+ (R00746, EC 1.1.1.2). Catalysed by alcohol dehydrogenase (NADP+): KSS95_17655.
- Ethanol <=> Acetaldehyde. Ethanol + NAD+ <=> Acetaldehyde + NADH + H+ (R00754, EC 1.1.1.1). Catalysed by S-(hydroxymethyl)glutathione dehydrogenase / alcohol dehydrogenase: KSS95_21725; alcohol dehydrogenase: yiaY (KSS95_14310).
- D-Fructose 1-phosphate <=> Glycerone phosphate. D-Fructose 1-phosphate <=> Glycerone phosphate + D-Glyceraldehyde (R02568, EC 4.1.2.13). Catalysed by fructose-bisphosphate aldolase, class II: fba.
- beta-D-Glucose <=> beta-D-Glucose 6-phosphate. ATP + beta-D-Glucose <=> ADP + beta-D-Glucose 6-phosphate (R01600, EC 2.7.1.2). Catalysed by glucokinase: KSS95_22580.
- alpha-D-Glucose <=> alpha-D-Glucose 6-phosphate. ATP + alpha-D-Glucose <=> ADP + alpha-D-Glucose 6-phosphate (R01786, EC 2.7.1.2). Catalysed by glucokinase: KSS95_22580.
- D-Glucose 1-phosphate <=> alpha-D-Glucose 6-phosphate (R00959, EC 5.4.2.2). Catalysed by phosphoglucomutase: pgm (KSS95_16380); phosphomannomutase / phosphoglucomutase: KSS95_03645.
- Butanal <=> Butanoyl-CoA. Butanal + CoA + NAD+ <=> Butanoyl-CoA + NADH + H+ (R01172, EC 1.2.1.10). Catalysed by acetaldehyde dehydrogenase: KSS95_17245.
- Butanoyl-CoA <=> Crotonoyl-CoA. Butanoyl-CoA + NAD+ <=> Crotonoyl-CoA + NADH + H+ (R01171, EC 1.3.1.44). Catalysed by enoyl-[acyl-carrier protein] reductase / trans-2-enoyl-CoA reductase (NAD+): KSS95_07125.
- Butanoyl-CoA <=> Crotonoyl-CoA. Butanoyl-CoA + FAD <=> FADH2 + Crotonoyl-CoA (R01175, EC 1.3.8.1). Catalysed by butyryl-CoA dehydrogenase: KSS95_19080.
- Pyridoxamine <=> Pyridoxal. Pyridoxamine + H2O + Oxygen <=> Pyridoxal + Ammonia + Hydrogen peroxide (R01710, EC 1.4.3.5). Catalysed by pyridoxamine 5'-phosphate oxidase: pdxH (KSS95_08900).
- Pyridoxine <=> Pyridoxal. Pyridoxine + Oxygen <=> Pyridoxal + Hydrogen peroxide (R01711, EC 1.4.3.5). Catalysed by pyridoxamine 5'-phosphate oxidase: pdxH.
- L-Homoserine <=> O-Phospho-L-homoserine. ATP + L-Homoserine <=> ADP + O-Phospho-L-homoserine (R01771, EC 2.7.1.39). Catalysed by homoserine kinase type II: KSS95_02735.
- L-Threonine <=> Glycine. L-Threonine <=> Glycine + Acetaldehyde (R00751, EC 4.1.2.48). Catalysed by threonine aldolase: KSS95_01345.
- L-Homoserine <=> L-Aspartate 4-semialdehyde. L-Homoserine + NAD+ <=> L-Aspartate 4-semialdehyde + NADH + H+ (R01773, EC 1.1.1.3). Catalysed by homoserine dehydrogenase: KSS95_22150.
- L-Homoserine <=> L-Aspartate 4-semialdehyde. L-Homoserine + NADP+ <=> L-Aspartate 4-semialdehyde + NADPH + H+ (R01775, EC 1.1.1.3). Catalysed by homoserine dehydrogenase: KSS95_22150.
- L-Homoserine <=> O-Succinyl-L-homoserine. Succinyl-CoA + L-Homoserine <=> CoA + O-Succinyl-L-homoserine (R01777, EC 2.3.1.46). Catalysed by homoserine O-acetyltransferase/O-succinyltransferase: KSS95_04550.
- Links 3-Hydroxy-5,9,17-trioxo-4,5:9,10-disecoandrosta-1(10),2-dien-4-oate and 3-[(3aS,4S,7aS)-7a-Methyl-1,5-dioxo-octahydro-1H-inden-4-yl]propanoate. 3-Hydroxy-5,9,17-trioxo-4,5:9,10-disecoandrosta-1(10),2-dien-4-oate + H2O <=> 3-[(3aS,4S,7aS)-7a-Methyl-1,5-dioxo-octahydro-1H-inden-4-yl]propanoate + (2Z,4Z)-2-Hydroxyhexa-2,4-dienoate (R09883, EC 3.7.1.17). Catalysed by 4,5:9,10-diseco-3-hydroxy-5,9,17-trioxoandrosta-1(10),2-diene-4-oate hydrolase: KSS95_17290.
- 4-Hydroxyphenylacetate <=> 3,4-Dihydroxyphenylacetate. 4-Hydroxyphenylacetate + Oxygen + NADH + H+ <=> 3,4-Dihydroxyphenylacetate + NAD+ + H2O (R02698, EC 1.14.14.9). Catalysed by 4-hydroxyphenylacetate 3-monooxygenase: KSS95_15520.
- N-Succinyl-LL-2,6-diaminoheptanedioate <=> LL-2,6-Diaminoheptanedioate. N-Succinyl-LL-2,6-diaminoheptanedioate + H2O <=> Succinate + LL-2,6-Diaminoheptanedioate (R02734, EC 3.5.1.18). Catalysed by succinyl-diaminopimelate desuccinylase: dapE (KSS95_21900).
- LL-2,6-Diaminoheptanedioate <=> meso-2,6-Diaminoheptanedioate (R02735, EC 5.1.1.7). Catalysed by diaminopimelate epimerase: dapF (KSS95_02400).
- meso-2,6-Diaminoheptanedioate <=> L-Lysine. meso-2,6-Diaminoheptanedioate <=> L-Lysine + CO2 (R00451, EC 4.1.1.20). Catalysed by diaminopimelate decarboxylase: lysA (KSS95_02395), lysA (KSS95_19270).
- L-Fuculose 1-phosphate <=> (S)-Lactaldehyde + Glycerone phosphate. L-Fuculose 1-phosphate <=> Glycerone phosphate + (S)-Lactaldehyde (R02262, EC 4.1.2.17). Catalysed by L-fuculose-phosphate aldolase: KSS95_13585.
- D-Fructose <=> D-Fructose 1-phosphate. Protein N(pi)-phospho-L-histidine + D-Fructose <=> Protein histidine + D-Fructose 1-phosphate (R03232, EC 2.7.1.202). Catalysed by fructose PTS system EIIBC or EIIC component: KSS95_23505.
- 2-Carboxy-2,5-dihydro-5-oxofuran-2-acetate <=> 3-Carboxy-cis,cis-muconate (R03307, EC 5.5.1.2). Catalysed by 3-carboxy-cis,cis-muconate cycloisomerase: KSS95_08130.
- 2-Carboxy-2,5-dihydro-5-oxofuran-2-acetate <=> 2-Oxo-2,3-dihydrofuran-5-acetate. 2-Carboxy-2,5-dihydro-5-oxofuran-2-acetate <=> 2-Oxo-2,3-dihydrofuran-5-acetate + CO2 (R03470, EC 4.1.1.44). Catalysed by 4-carboxymuconolactone decarboxylase: pcaC (KSS95_08140), KSS95_22965.
- 3-Hydroxy-3-(4-methylpent-3-en-1-yl)glutaryl-CoA <=> 7-Methyl-3-oxo-6-octenoyl-CoA. 3-Hydroxy-3-(4-methylpent-3-en-1-yl)glutaryl-CoA <=> 7-Methyl-3-oxo-6-octenoyl-CoA + Acetate (R08090, EC 4.1.3.4). Catalysed by hydroxymethylglutaryl-CoA lyase: KSS95_14725.
- 7-Methyl-3-oxo-6-octenoyl-CoA <=> 5-Methylhex-4-enoyl-CoA + Acetyl-CoA. 7-Methyl-3-oxo-6-octenoyl-CoA + CoA <=> 5-Methylhex-4-enoyl-CoA + Acetyl-CoA (R08091, EC 2.3.1.16). Catalysed by acetyl-CoA acyltransferase: fadA.
- (2E)-5-Methylhexa-2,4-dienoyl-CoA <=> 3-Hydroxy-5-methylhex-4-enoyl-CoA. (2E)-5-Methylhexa-2,4-dienoyl-CoA + H2O <=> 3-Hydroxy-5-methylhex-4-enoyl-CoA (R08093, EC 4.2.1.17). Catalysed by enoyl-CoA hydratase: KSS95_19075; 3-hydroxyacyl-CoA dehydrogenase / enoyl-CoA hydratase / 3-hydroxybutyryl-CoA epimerase / enoyl-CoA isomerase: fadB.
- 3-Hydroxy-5-methylhex-4-enoyl-CoA <=> 5-Methyl-3-oxo-4-hexenoyl-CoA. 3-Hydroxy-5-methylhex-4-enoyl-CoA + NAD+ <=> 5-Methyl-3-oxo-4-hexenoyl-CoA + NADH + H+ (R08094, EC 1.1.1.35). Catalysed by 3-hydroxyacyl-CoA dehydrogenase / enoyl-CoA hydratase / 3-hydroxybutyryl-CoA epimerase / enoyl-CoA isomerase: fadB.
- 5-Methyl-3-oxo-4-hexenoyl-CoA <=> 3-Methylcrotonyl-CoA. 5-Methyl-3-oxo-4-hexenoyl-CoA + CoA <=> 3-Methylcrotonyl-CoA + Acetyl-CoA (R08095, EC 2.3.1.16). Catalysed by acetyl-CoA acyltransferase: fadA.
- 2-Aminoethylphosphonate <=> Phosphonoacetaldehyde. 2-Aminoethylphosphonate + Pyruvate <=> Phosphonoacetaldehyde + L-Alanine (R04152, EC 2.6.1.37). Catalysed by 2-aminoethylphosphonate-pyruvate transaminase: KSS95_19115.
- O-Phospho-L-serine <=> 3-Phosphonooxypyruvate. O-Phospho-L-serine + 2-Oxoglutarate <=> 3-Phosphonooxypyruvate + L-Glutamate (R04173, EC 2.6.1.52). Catalysed by phosphoserine aminotransferase: serC (KSS95_09790).
- 2,3,4,5-Tetrahydrodipicolinate <=> (2S,4S)-4-Hydroxy-2,3,4,5-tetrahydrodipicolinate. 2,3,4,5-Tetrahydrodipicolinate + NAD+ + H2O <=> (2S,4S)-4-Hydroxy-2,3,4,5-tetrahydrodipicolinate + NADH + H+ (R04198, EC 1.17.1.8). Catalysed by 4-hydroxy-tetrahydrodipicolinate reductase: dapB (KSS95_06445).
- 2,3,4,5-Tetrahydrodipicolinate <=> (2S,4S)-4-Hydroxy-2,3,4,5-tetrahydrodipicolinate. 2,3,4,5-Tetrahydrodipicolinate + NADP+ + H2O <=> (2S,4S)-4-Hydroxy-2,3,4,5-tetrahydrodipicolinate + NADPH + H+ (R04199, EC 1.17.1.8). Catalysed by 4-hydroxy-tetrahydrodipicolinate reductase: dapB.
- 2,3,4,5-Tetrahydrodipicolinate <=> N-Succinyl-2-L-amino-6-oxoheptanedioate. Succinyl-CoA + 2,3,4,5-Tetrahydrodipicolinate + H2O <=> CoA + N-Succinyl-2-L-amino-6-oxoheptanedioate (R04365, EC 2.3.1.117). Catalysed by 2,3,4,5-tetrahydropyridine-2,6-dicarboxylate N-succinyltransferase: dapD (KSS95_21875).
- N-Succinyl-LL-2,6-diaminoheptanedioate <=> N-Succinyl-2-L-amino-6-oxoheptanedioate. N-Succinyl-LL-2,6-diaminoheptanedioate + 2-Oxoglutarate <=> N-Succinyl-2-L-amino-6-oxoheptanedioate + L-Glutamate (R04475, EC 2.6.1.17). Catalysed by acetylornithine/N-succinyldiaminopimelate aminotransferase: KSS95_01085; N-succinyldiaminopimelate aminotransferase: dapC (KSS95_21860).
- Chloroacetaldehyde <=> Chloroacetic acid. Chloroacetaldehyde + NAD+ + H2O <=> Chloroacetic acid + NADH + H+ (R05286, EC 1.2.1.3). Catalysed by aldehyde dehydrogenase (NAD+): KSS95_13525.
- trans-3-Chloro-2-propene-1-ol <=> trans-3-Chloroallyl aldehyde. trans-3-Chloro-2-propene-1-ol + NAD+ <=> trans-3-Chloroallyl aldehyde + NADH + H+ (R05233, EC 1.1.1.1). Catalysed by S-(hydroxymethyl)glutathione dehydrogenase / alcohol dehydrogenase: KSS95_21725; alcohol dehydrogenase: yiaY.
- trans-3-Chloroallyl aldehyde <=> trans-3-Chloroacrylic acid. trans-3-Chloroallyl aldehyde + H2O <=> trans-3-Chloroacrylic acid + 2 H+ (R05237, EC 1.2.1.3). Catalysed by aldehyde dehydrogenase (NAD+): KSS95_13525.
- cis-3-Chloro-2-propene-1-ol <=> cis-3-Chloroallyl aldehyde. cis-3-Chloro-2-propene-1-ol + NAD+ <=> cis-3-Chloroallyl aldehyde + NADH + H+ (R05234, EC 1.1.1.1). Catalysed by S-(hydroxymethyl)glutathione dehydrogenase / alcohol dehydrogenase: KSS95_21725; alcohol dehydrogenase: yiaY.
- cis-3-Chloroallyl aldehyde <=> cis-3-Chloroacrylic acid. cis-3-Chloroallyl aldehyde + H2O <=> cis-3-Chloroacrylic acid + 2 H+ (R05238, EC 1.2.1.3). Catalysed by aldehyde dehydrogenase (NAD+): KSS95_13525.
- Phenylacetaldehyde <=> Phenylacetic acid. Phenylacetaldehyde + NAD+ + H2O <=> Phenylacetic acid + NADH + H+ (R02536, EC 1.2.1.39). Catalysed by phenylacetaldehyde dehydrogenase: KSS95_15525, KSS95_15680.
- Benzoylacetyl-CoA <=> Benzoyl-CoA. Benzoylacetyl-CoA + CoA <=> Benzoyl-CoA + Acetyl-CoA (R05506, EC 2.3.1.16). Catalysed by acetyl-CoA acyltransferase: fadA.
- 3-(2,3-Dihydroxyphenyl)propanoate <=> 2-Hydroxy-6-oxonona-2,4-diene-1,9-dioate. 3-(2,3-Dihydroxyphenyl)propanoate + Oxygen <=> 2-Hydroxy-6-oxonona-2,4-diene-1,9-dioate (R04376, EC 1.13.11.16). Catalysed by 2,3-dihydroxyphenylpropionate 1,2-dioxygenase: mhpB.
- 3-(3-Hydroxyphenyl)propanoic acid <=> 3-(2,3-Dihydroxyphenyl)propanoate. 3-(3-Hydroxyphenyl)propanoic acid + Oxygen + NADH + H+ <=> 3-(2,3-Dihydroxyphenyl)propanoate + H2O + NAD+ (R06786, EC 1.14.13.127). Catalysed by 3-(3-hydroxy-phenyl)propionate hydroxylase: KSS95_17265, KSS95_17300.
- 1-Hydroxymethylnaphthalene <=> 1-Naphthaldehyde. 1-Hydroxymethylnaphthalene + NAD+ <=> 1-Naphthaldehyde + NADH + H+ (R06917, EC 1.1.1.1). Catalysed by S-(hydroxymethyl)glutathione dehydrogenase / alcohol dehydrogenase: KSS95_21725; alcohol dehydrogenase: yiaY.
- (2-Naphthyl)methanol <=> 2-Naphthaldehyde. (2-Naphthyl)methanol + NAD+ <=> 2-Naphthaldehyde + NADH + H+ (R06927, EC 1.1.1.1). Catalysed by S-(hydroxymethyl)glutathione dehydrogenase / alcohol dehydrogenase: KSS95_21725; alcohol dehydrogenase: yiaY.
- 2-Phenylacetamide <=> Phenylacetic acid. 2-Phenylacetamide + H2O <=> Phenylacetic acid + Ammonia (R02540, EC 3.5.1.4). Catalysed by amidase: KSS95_17720.
- Phenylacetonitrile <=> Phenylacetic acid. Phenylacetonitrile + 2 H2O <=> Phenylacetic acid + Ammonia (R07855, EC 3.5.5.1). Catalysed by nitrilase: KSS95_18900.
- Benzonitrile <=> Benzoate. Benzonitrile + 2 H2O <=> Benzoate + Ammonia (R05591, EC 3.5.5.1). Catalysed by nitrilase: KSS95_18900.
- Benzamide <=> Benzoate. Benzamide + H2O <=> Benzoate + Ammonia (R05590, EC 3.5.1.4). Catalysed by amidase: KSS95_17720.
- Trinitrotoluene <=> 4-Hydroxylamino-2,6-dinitrotoluene. Trinitrotoluene + 2 NADPH + 2 H+ <=> 4-Hydroxylamino-2,6-dinitrotoluene + 2 NADP+ + H2O (R08014, EC 1.-.-.-). Catalysed by nitroreductase / dihydropteridine reductase: nfsB (KSS95_17050); N-ethylmaleimide reductase: KSS95_14300, KSS95_17630.
- Trinitrotoluene <=> 4-Hydroxylamino-2,6-dinitrotoluene. Trinitrotoluene + 2 NADH + 2 H+ <=> 4-Hydroxylamino-2,6-dinitrotoluene + 2 NAD+ + H2O (R08017, EC 1.-.-.-). Catalysed by nitroreductase / dihydropteridine reductase: nfsB; N-ethylmaleimide reductase: KSS95_14300, KSS95_17630.
- Trinitrotoluene <=> 2-Hydroxylamino-4,6-dinitrotoluene. Trinitrotoluene + 2 NADH + 2 H+ <=> 2-Hydroxylamino-4,6-dinitrotoluene + 2 NAD+ + H2O (R08042, EC 1.-.-.-). Catalysed by nitroreductase / dihydropteridine reductase: nfsB; N-ethylmaleimide reductase: KSS95_14300, KSS95_17630.
- L-Fucose <=> L-Fucono-1,5-lactone. L-Fucose + NAD+ <=> L-Fucono-1,5-lactone + NADH + H+ (R08926, EC 1.1.1.122). Catalysed by D-threo-aldose 1-dehydrogenase: KSS95_12185.
- Ethanol <=> Acetaldehyde. Ethanol + Ubiquinone <=> Acetaldehyde + Ubiquinol (R09479, EC 1.1.5.5). Catalysed by alcohol dehydrogenase (quinone), cytochrome c subunit: KSS95_14015.
- (R)-Lactate <=> Methylglyoxal. (R)-Lactate <=> Methylglyoxal + H2O (R09796, EC 4.2.1.130). Catalysed by D-lactate dehydratase / protein deglycase: hchA (KSS95_14970).
- Methanesulfonic acid <=> Sulfite. Methanesulfonic acid + Reduced FMN + Oxygen <=> FMN + Sulfite + H2O + Formaldehyde (R10206, EC 1.14.14.34, 1.14.14.5). Catalysed by FMN reductase: ssuE (KSS95_04070); alkanesulfonate monooxygenase: ssuD (KSS95_04080).
- 3,24-Dioxocholest-4-en-26-oyl-CoA <=> 3-Oxochol-4-en-24-oyl-CoA. 3,24-Dioxocholest-4-en-26-oyl-CoA + CoA <=> 3-Oxochol-4-en-24-oyl-CoA + Propanoyl-CoA (R13467, EC 2.3.1.16). Catalysed by acetyl-CoA acyltransferase: fadA.
- 3,22-Dioxochol-4-en-24-oyl-CoA <=> 3-Oxopregnene-20-carboxyl-CoA. 3,22-Dioxochol-4-en-24-oyl-CoA + CoA <=> 3-Oxopregnene-20-carboxyl-CoA + Acetyl-CoA (R13471, EC 2.3.1.16). Catalysed by acetyl-CoA acyltransferase: fadA.
- 3-[(3aS,4S,5R,7aS)-5-Hydroxy-7a-methyl-1-oxooctahydro-1H-inden-4-yl]-3-oxopropanoyl-CoA <=> (3aS,4S,5R,7aS)-5-Hydroxy-7a-methyl-1-oxooctahydro-1H-indene-4-carboxyl-CoA + Acetyl-CoA. 3-[(3aS,4S,5R,7aS)-5-Hydroxy-7a-methyl-1-oxooctahydro-1H-inden-4-yl]-3-oxopropanoyl-CoA + CoA <=> (3aS,4S,5R,7aS)-5-Hydroxy-7a-methyl-1-oxooctahydro-1H-indene-4-carboxyl-CoA + Acetyl-CoA (R13479, EC 2.3.1.16). Catalysed by acetyl-CoA acyltransferase: fadA.
- 9-Carboxy-6-methyl-3,7-dioxononanoyl-CoA <=> 7-Carboxy-4-methyl-5-oxoheptanoyl-CoA. 9-Carboxy-6-methyl-3,7-dioxononanoyl-CoA + CoA <=> 7-Carboxy-4-methyl-5-oxoheptanoyl-CoA + Acetyl-CoA (R13483, EC 2.3.1.16). Catalysed by acetyl-CoA acyltransferase: fadA.

Other genes on the map
- fdx (KSS95_23215): ISC system 2Fe-2S type ferredoxin [K04755]

Modules complete in this genome
- Pentose phosphate pathway (Pentose phosphate cycle) (M00004)
- Pentose phosphate pathway, oxidative phase, glucose-6P => ribulose-5P (M00006)
- Pentose phosphate pathway, non-oxidative phase, fructose-6P => ribose-5P (M00007)
- Entner-Doudoroff pathway, glucose-6P => glyceraldehyde-3P + pyruvate (M00008)
- Assimilatory sulfate reduction, sulfate => H2S (M00176)
- Homoprotocatechuate degradation, homoprotocatechuate => 2-oxohept-3-enedioate (M00533)
- Trans-cinnamate degradation, trans-cinnamate => acetyl-CoA (M00545)
- Lysine degradation, bacteria, L-lysine => glutarate => succinate/acetyl-CoA (M00957)
- Methylcitrate cycle (M00982)

Related pathways
- Glycolysis / Gluconeogenesis; Citrate cycle (TCA cycle); Pentose phosphate pathway; Fructose and mannose metabolism; Ascorbate and aldarate metabolism; Purine metabolism; Glycine, serine and threonine metabolism; Lysine biosynthesis; Lysine degradation; Tyrosine metabolism; Phenylalanine metabolism; Benzoate degradation; Phosphonate and phosphinate metabolism; Inositol phosphate metabolism; Pyruvate metabolism; Dioxin degradation; Xylene degradation; Chloroalkane and chloroalkene degradation; Naphthalene degradation; Aminobenzoate degradation; Glyoxylate and dicarboxylate metabolism; Nitrotoluene degradation; Styrene degradation; Methane metabolism; Carbon fixation by Calvin cycle; Other carbon fixation pathways; Vitamin B6 metabolism; Nicotinate and nicotinamide metabolism; Pinene, camphor and geraniol degradation; Nitrogen metabolism; Sulfur metabolism; Caprolactam degradation
